AGORA2 Streptococcus agalactiae GB00082: O-glycan degradation
Organism: Streptococcus agalactiae GB00082
4 reactions and 1 gene.

1. GD1b synthase (GD1BS)
   CMP-N-acetyl-beta-neuraminate(2-) + ganglioside GM1 <-> CMP + GD1b + H+  (cytosol)
   Genes: SAG0306_RS116305

2. GD2 synthase (GD2S)
   N-Acetyl-D-galactosaminyl-1,4-beta-N-acetylneuraminyl-2,3-alpha-D- galactosyl-1,4-beta-D-glucosylceramide + CMP-N-acetyl-beta-neuraminate(2-) <-> CMP + GD2 + H+  (cytosol)
   Genes: SAG0306_RS116305

3. GQ1 synthase (GQ1S)
   CMP-N-acetyl-beta-neuraminate(2-) + GT1a <-> CMP + GQ1 + H+  (cytosol)
   Genes: SAG0306_RS116305

4. GT1b synthase (GT1BS)
   CMP-N-acetyl-beta-neuraminate(2-) + N-acetylneuraminosyl-D-galactosyl-N-acetyl-D-galactosaminyl-(N-acetylneuraminosyl)-D-galactosyl-D-glucosylceramide dianion <-> CMP + GT1b + H+  (cytosol)
   Genes: SAG0306_RS116305